# Cardiolipin Biosynthesis CL(16:0/18:0/18:1(9Z)/20:2(11Z,14Z)) (SMP0693600)

Organism: Rattus norvegicus
Category: Metabolite Pathway / Metabolic
Propagated by homology from SMP0238064

## Summary
Cardiolipin (CL) is an important component of the inner mitochondrial membrane where it constitutes about 20% of the total lipid composition. It is essential for the optimal function of numerous enzymes that are involved in mitochondrial energy metabolism (Wikipedia). Cardiolipin biosynthesis occurs mainly in the mitochondria, but there also exists an alternative synthesis route for CDP-diacylglycerol that takes place in the endoplasmic reticulum. This second route may supplement this pathway. All membrane-localized enzymes are coloured dark green in the image. First, dihydroxyacetone phosphate (or glycerone phosphate) from glycolysis is used by the cytosolic enzyme glycerol-3-phosphate dehydrogenase [NAD(+)] to synthesize sn-glycerol 3-phosphate. Second, the mitochondrial outer membrane enzyme glycerol-3-phosphate acyltransferase esterifies an acyl-group to the sn-1 position of sn-glycerol 3-phosphate to form 1-acyl-sn-glycerol 3-phosphate (lysophosphatidic acid or LPA). Third, the enzyme 1-acyl-sn-glycerol-3-phosphate acyltransferase converts LPA into phosphatidic acid (PA or 1,2-diacyl-sn-glycerol 3-phosphate) by esterifying an acyl-group to the sn-2 position of the glycerol backbone. PA is then transferred to the inner mitochondrial membrane to continue cardiolipin synthesis. Fourth, magnesium-dependent phosphatidate cytidylyltransferase catalyzes the conversion of PA into CDP-diacylglycerol. Fifth, CDP-diacylglycerol--glycerol-3-phosphate 3-phosphatidyltransferase synthesizes phosphatidylglycerophosphate (PGP). Sixth, phosphatidylglycerophosphatase and protein-tyrosine phosphatase dephosphorylates PGP to form phosphatidylglycerol (PG). Last, cardiolipin synthase catalyzes the synthesis of cardiolipin by transferring a phosphatidyl group from a second CDP-diacylglycerol to PG. It requires a divalent metal cation cofactor.

## References
PMID 15057822, PMID 22673903, PMID 15489334, PMID 15632090